Pathway: Pyruvate metabolism - Bacillus spizizenii TU-B-10
KEGG pathway bst00620
Organism: Bacillus spizizenii TU-B-10 (Prokaryotes > Bacteria > Bacilli > Bacillus)
Genes are placed on KEGG's reference pathway by orthology. The organism may not use every step.
Class: Metabolism > Carbohydrate metabolism

Pyruvate oxidation, pyruvate => acetyl-CoA (module M00307, complete in this genome)
1. Pyruvate + Thiamin diphosphate => 2-(alpha-Hydroxyethyl)thiamine diphosphate. Pyruvate + Thiamin diphosphate <=> 2-(alpha-Hydroxyethyl)thiamine diphosphate + CO2 (R00014, EC 1.2.4.1). Catalysed by pyruvate dehydrogenase E1 component subunit alpha: pdhA (GYO_1797); pyruvate dehydrogenase E1 component subunit beta: GYO_1798.
2. 2-(alpha-Hydroxyethyl)thiamine diphosphate + Enzyme N6-(lipoyl)lysine <=> [Dihydrolipoyllysine-residue acetyltransferase] S-acetyldihydrolipoyllysine + Thiamin diphosphate (R03270, EC 1.2.4.1). Catalysed by pyruvate dehydrogenase E1 component subunit alpha: pdhA; pyruvate dehydrogenase E1 component subunit beta: GYO_1798.
3. [Dihydrolipoyllysine-residue acetyltransferase] S-acetyldihydrolipoyllysine <=> Acetyl-CoA + Enzyme N6-(dihydrolipoyl)lysine. Acetyl-CoA + Enzyme N6-(dihydrolipoyl)lysine <=> CoA + [Dihydrolipoyllysine-residue acetyltransferase] S-acetyldihydrolipoyllysine (R02569, EC 2.3.1.12). Catalysed by pyruvate dehydrogenase E2 component (dihydrolipoyllysine-residue acetyltransferase): GYO_1077, GYO_1799.
* Alternative to steps 1-3: Pyruvate => Acetyl-CoA. Pyruvate + CoA + NAD+ <=> Acetyl-CoA + CO2 + NADH + H+ (R00209, EC 1.2.1.104). Catalysed by pyruvate dehydrogenase E1 component subunit alpha: pdhA; pyruvate dehydrogenase E1 component subunit beta: GYO_1798; dihydrolipoyl dehydrogenase: GYO_1078, GYO_1800, GYO_2651; pyruvate dehydrogenase E2 component (dihydrolipoyllysine-residue acetyltransferase): GYO_1077, GYO_1799.
4. Enzyme N6-(dihydrolipoyl)lysine <=> Enzyme N6-(lipoyl)lysine. Enzyme N6-(dihydrolipoyl)lysine + NAD+ <=> Enzyme N6-(lipoyl)lysine + NADH + H+ (R07618, EC 1.8.1.4). Catalysed by dihydrolipoyl dehydrogenase: GYO_1078, GYO_1800, GYO_2651.

Phosphate acetyltransferase-acetate kinase pathway, acetyl-CoA => acetate (module M00579, complete in this genome)
1. Acetyl-CoA <=> Acetyl phosphate. Acetyl-CoA + Orthophosphate <=> CoA + Acetyl phosphate (R00230, EC 2.3.1.8). Catalysed by phosphate acetyltransferase: pta (GYO_4152).
2. Acetyl phosphate <=> Acetate. ATP + Acetate <=> ADP + Acetyl phosphate (R00315, EC 2.7.2.1). Catalysed by acetate kinase: ackA (GYO_3191).

Further reactions
* Oxaloacetate <=> (S)-Malate. (S)-Malate + NAD+ <=> Oxaloacetate + NADH + H+ (R00342, EC 1.1.1.37). Catalysed by malate dehydrogenase: mdh (GYO_3164).
* Phosphoenolpyruvate => Pyruvate. ATP + Pyruvate <=> ADP + Phosphoenolpyruvate (R00200, EC 2.7.1.40). Catalysed by pyruvate kinase: pyk (GYO_3171).
* Pyruvate => Acetyl phosphate. Pyruvate + Orthophosphate + Oxygen <=> Acetyl phosphate + Hydrogen peroxide + CO2 (R00207, EC 1.2.3.3). Catalysed by pyruvate oxidase: GYO_0652.
* Acetyl phosphate => Acetate. Acetyl phosphate + H2O <=> Acetate + Orthophosphate (R00317, EC 3.6.1.7). Catalysed by acylphosphatase: GYO_1030.
* Acetate <=> Acetyl adenylate. ATP + Acetate <=> Diphosphate + Acetyl adenylate (R00316, EC 6.2.1.1). Catalysed by acetyl-CoA synthetase: GYO_3202, GYO_3216.
* Acetyl adenylate <=> Acetyl-CoA. Acetyl adenylate + CoA <=> AMP + Acetyl-CoA (R00236, EC 6.2.1.1). Catalysed by acetyl-CoA synthetase: GYO_3202, GYO_3216.
* Acetyl-CoA => Acetoacetyl-CoA. 2 Acetyl-CoA <=> CoA + Acetoacetyl-CoA (R00238, EC 2.3.1.9). Catalysed by acetyl-CoA C-acetyltransferase: GYO_1337, mmgA (GYO_2662).
* (S)-Malate <=> Pyruvate. (S)-Malate + NAD+ <=> Pyruvate + CO2 + NADH + H+ (R00214, EC 1.1.1.38). Catalysed by malate dehydrogenase (oxaloacetate-decarboxylating): GYO_2591, GYO_3175, GYO_3236, GYO_4081.
* Pyruvate => Oxaloacetate. ATP + Pyruvate + HCO3- <=> ADP + Orthophosphate + Oxaloacetate (R00344, EC 6.4.1.1). Catalysed by pyruvate carboxylase: pyc (GYO_1828).
* Acetyl-CoA => Malonyl-CoA. ATP + Acetyl-CoA + HCO3- <=> ADP + Orthophosphate + Malonyl-CoA (R00742, EC 6.4.1.2). Catalysed by acetyl-CoA carboxylase, biotin carboxylase subunit: yngH (GYO_2193), accC (GYO_2694); acetyl-CoA carboxylase carboxyl transferase subunit alpha: accA (GYO_3173); acetyl-CoA carboxylase carboxyl transferase subunit beta: accD (GYO_3174); acetyl-CoA carboxylase biotin carboxyl carrier protein: yngXX (GYO_2192), accB (GYO_2695).
* Acetyl-CoA => alpha-Isopropylmalate. alpha-Isopropylmalate + CoA <=> Acetyl-CoA + 3-Methyl-2-oxobutanoic acid + H2O (R01213, EC 2.3.3.13). Catalysed by 2-isopropylmalate synthase: leuA (GYO_3073).
* Oxaloacetate <=> Phosphoenolpyruvate. ATP + Oxaloacetate <=> ADP + Phosphoenolpyruvate + CO2 (R00341, EC 4.1.1.49). Catalysed by phosphoenolpyruvate carboxykinase (ATP): pckA (GYO_3308).
* Phosphoenolpyruvate => Pyruvate. Nucleoside triphosphate + Pyruvate <=> NDP + Phosphoenolpyruvate (R02320, EC 2.7.1.40). Catalysed by pyruvate kinase: pyk.
* (S)-Malate <=> Fumarate. (S)-Malate <=> Fumarate + H2O (R01082, EC 4.2.1.2). Catalysed by fumarate hydratase, class II: fumC (GYO_3609).
* (S)-Lactate <=> Pyruvate. (S)-Lactate + NAD+ <=> Pyruvate + NADH + H+ (R00703, EC 1.1.1.27). Catalysed by L-lactate dehydrogenase: GYO_4551.
* Ethanol <=> Acetaldehyde. Ethanol + NADP+ <=> Acetaldehyde + NADPH + H+ (R00746, EC 1.1.1.2). Catalysed by alcohol dehydrogenase (NADP+): GYO_2935.
* Acetaldehyde <=> Acetate. Acetaldehyde + NAD+ + H2O <=> Acetate + NADH + H+ (R00710, EC 1.2.1.3). Catalysed by aldehyde dehydrogenase (NAD+): GYO_2333, GYO_4287, GYO_4393.
* Ethanol <=> Acetaldehyde. Ethanol + NAD+ <=> Acetaldehyde + NADH + H+ (R00754, EC 1.1.1.1). Catalysed by S-(hydroxymethyl)glutathione dehydrogenase / alcohol dehydrogenase: adhB (GYO_2928).
* (R)-S-Lactoylglutathione => (R)-Lactate. (R)-S-Lactoylglutathione + H2O <=> Glutathione + (R)-Lactate (R01736, EC 3.1.2.6). Catalysed by hydroxyacylglutathione hydrolase: GYO_2743.
* Methylglyoxal <=> (S)-Lactaldehyde. (S)-Lactaldehyde + NADP+ <=> Methylglyoxal + NADPH + H+ (R02260, EC 1.1.1.283). Catalysed by methylglyoxal/glyoxal reductase: GYO_3155, GYO_3651.
* (R)-S-Lactoylglutathione <=> Methylglyoxal. (R)-S-Lactoylglutathione <=> Glutathione + Methylglyoxal (R02530, EC 4.4.1.5). Catalysed by lactoylglutathione lyase: GYO_4233, GYO_4500.

Other genes on the map
* GYO_3802: glyoxylate reductase [K00090; EC 1.1.1.79, 1.1.1.81, 1.1.1.215]
* yisK (GYO_1380): YisK [K29029; EC 5.3.2.2]

Compounds on the reference map, across all species
Pyruvate; Acetyl-CoA; Acetate; Oxaloacetate; Succinate; Formate; Thiamin diphosphate; Phosphoenolpyruvate; Malonyl-CoA; Acetaldehyde; Fumarate; (S)-Malate; (S)-Lactate; Acetyl phosphate; (R)-Lactate; Acetoacetyl-CoA; (S)-Lactaldehyde; Ethanol; Methylglyoxal; (R)-Lactaldehyde; (R)-2-Hydroxybutane-1,2,4-tricarboxylate; (R)-2-Ethylmalate; alpha-Isopropylmalate; Acetylenedicarboxylate; (R)-S-Lactoylglutathione; 2-Hydroxyethylenedicarboxylate; 2-(alpha-Hydroxyethyl)thiamine diphosphate; Acetyl adenylate; 2-Propylmalate; Enzyme N6-(lipoyl)lysine; Enzyme N6-(dihydrolipoyl)lysine; [Dihydrolipoyllysine-residue acetyltransferase] S-acetyldihydrolipoyllysine

Modules complete in this genome
* Phosphate acetyltransferase-acetate kinase pathway, acetyl-CoA => acetate (M00579)
* Pyruvate oxidation, pyruvate => acetyl-CoA (M00307)

Related pathways
* Glycolysis / Gluconeogenesis; Citrate cycle (TCA cycle); Fatty acid biosynthesis; Alanine, aspartate and glutamate metabolism; Glycine, serine and threonine metabolism; Valine, leucine and isoleucine biosynthesis; Lysine biosynthesis; Glyoxylate and dicarboxylate metabolism; Propanoate metabolism; Butanoate metabolism; Nicotinate and nicotinamide metabolism
